One subsystem of Gut microbiome atlas model msp_0389, a genome-scale metabolic model of Faecalibacterium prausnitzii 4 (metagenomic species pangenome msp_0389): 3 reactions.
The model file names no subsystems; reactions are grouped by the subsystem or pathway that their identifiers have in BiGG, VMH, KEGG or MetaCyc, so a group may be only a fragment of its pathway.

1. L-Lysine carboxy-lyase, EC 4.1.1.18
   L-Lysine + H+ → CO2 + Cadaverine  (cytosol)

2. 4-Trimethylammoniobutanal:NAD+ 1-oxidoreductase, EC 1.2.1.3, 1.2.1.47
   H2O + NAD + 4-Trimethylammoniobutanal → NADH + 2 H+ + gamma-butyrobetaine  (cytosol)

3. 5,10-Methylenetetrahydrofolate:glycine hydroxymethyltransferase, EC 2.1.2.1, 4.1.2.-
   Glycine + 4-Trimethylammoniobutanal ⇌ 3-Hydroxy-N6,N6,N6-trimethyl-L-lysine  (cytosol)

Subsystem: Lysine degradation